L_lactis_NZ9000 (DriesClose/Validation-PaRMMoSaHN): thiamine diphosphate biosynthesis IV (eukaryotes)
Organism: an organism or community that the file does not name
4 reactions and 1 gene.

1. ATP:thiamine diphosphotransferase, EC 2.7.6.2
   ATP + Thiamin => H+ + TPP + AMP  (cytosol)

2. ATP:thiamine-diphosphate phosphotransferase, EC 2.7.6.2
   TPP + ATP => ADP + Thiamin triphosphate  (cytosol)

3. 2-methyl-4-amino-5-hydroxymethylpyrimidine-diphosphate:4-methyl-5-(2-phosphoethyl)-thiazole 2-methyl-4-aminopyridine-5-methenyltransferase, EC 2.5.1.3
   4-Methyl-5--2-phosphoethyl-thiazole + 4-Amino-2-methyl-5-diphosphomethylpyrimidine => PPi + Thiamine phosphate  (cytosol)
   Genes: KDHFCO_06350

4. thiamine-phosphate diphosphorylase, EC 2.5.1.3
   H+ + 4-Amino-2-methyl-5-diphosphomethylpyrimidine + 2-(2-Carboxy-4-methylthiazol-5-yl)ethyl phosphate => PPi + CO2 + Thiamine phosphate  (cytosol)
   Genes: KDHFCO_06350